One subsystem of SRR9206179.asm1 (Gibbons-Lab/2021_microbiome_course_data), a genome-scale metabolic model of an organism or community that the file does not name: 43 reactions and 30 genes.
The model file names no subsystems; reactions are grouped by the subsystem or pathway that their identifiers have in BiGG, VMH, KEGG or MetaCyc, so a group may be only a fragment of its pathway.

- L Arabinitol [extracellular space] <=> L Arabinitol [cytosol]. L arabinitol transport via passive diffusion, no gene assigned.
- Acetaldehyde [extracellular space] <=> Acetaldehyde [cytosol]. Acetaldehyde reversible transport, spontaneous (no gene).
- N-Acetyl-L-glutamate [cytosol] <=> N-Acetyl-L-glutamate [extracellular space]. Transport of N-Acetyl-L-Glutamate, Diffusion, no gene assigned.
- L-Alanine [extracellular space] + H+ [extracellular space] => L-Alanine [cytosol] + H+ [cytosol]. L alanine reversible transport via proton symport, encoded by k141_6_212.
- L-Alanine [extracellular space] + Sodium [extracellular space] => L-Alanine [cytosol] + Sodium [cytosol]. Alanine-Sodium symporter, encoded by k141_6_212 or k141_89_59.
- L-Asparagine [extracellular space] + Sodium [extracellular space] => L-Asparagine [cytosol] + Sodium [cytosol]. L-asparagine transport in via sodium symport, encoded by k141_89_59.
- Benzoate [extracellular space] <=> Benzoate [cytosol]. Benzoate transport (diffusion), spontaneous (no gene).
- ATP [cytosol] + 2 Calcium [cytosol] + H2O [cytosol] => ADP [cytosol] + 2 Calcium [extracellular space] + H+ [extracellular space] + Phosphate [cytosol]. CAATPS, encoded by k141_81_26.
- CO2 [extracellular space] <=> CO2 [cytosol]. CO2 transporter via diffusion, spontaneous (no gene).
- ATP [cytosol] + Deoxyribose [extracellular space] + H2O [cytosol] => ADP [cytosol] + Deoxyribose [cytosol] + H+ [cytosol] + Phosphate [cytosol]. Deoxyribose transport via ABC system, encoded by k141_103_7.
- H+ [extracellular space] + D-Lactate [extracellular space] => H+ [cytosol] + D-Lactate [cytosol]. D lactate transport via proton symport, encoded by k141_21_98.
- Fe2+ [extracellular space] => Fe2+ [cytosol]. Iron  II  transport, encoded by k141_24_19 or k141_33_10 or k141_6_221 or k141_93_2.
- Glycolaldehyde [extracellular space] <=> Glycolaldehyde [cytosol]. Glycoaldehydye reversible transport, no gene assigned.
- D-Glucose [extracellular space] + H+ [extracellular space] => D-Glucose [cytosol] + H+ [cytosol]. D-glucose transport in via proton symport, encoded by k141_121_6 or k141_89_83.
- D-Glyceraldehyde [extracellular space] <=> D-Glyceraldehyde [cytosol]. Glyceraldehyde facilitated diffusion, encoded by k141_86_166.
- Glycolate [extracellular space] <=> Glycolate [cytosol]. Glycolate transport via diffusion, no gene assigned.
- Glycolate [extracellular space] + H+ [extracellular space] => Glycolate [cytosol] + H+ [cytosol]. Glycolate transport via proton symport, reversible, encoded by k141_21_98.
- Glycerol [cytosol] <=> Glycerol [extracellular space]. Glycerol transport via channel, encoded by k141_86_166.
- Glycine [extracellular space] + H+ [extracellular space] => Glycine [cytosol] + H+ [cytosol]. Glycine reversible transport via proton symport, encoded by k141_6_212.
- Glycine [extracellular space] + Sodium [extracellular space] => Glycine [cytosol] + Sodium [cytosol]. Glycine transport via sodium symport, encoded by k141_89_59.
- Guanine [extracellular space] <=> Guanine [cytosol]. Guanine transport, encoded by k141_20_119.
- H2O [extracellular space] <=> H2O [cytosol]. H2O transport via diffusion, encoded by k141_121_6 or k141_39_30 or k141_86_166 (can also be spontaneous).
- H+ [extracellular space] + Potassium [extracellular space] => H+ [cytosol] + Potassium [cytosol]. Potassium reversible transport  via proton symport, encoded by k141_111_3 or (k141_111_3 and k141_54_3).
- H+ [extracellular space] + Lactose [extracellular space] => H+ [cytosol] + Lactose [cytosol]. Lactose transport via proton symport, no gene assigned.
- H+ [extracellular space] + L-Lactate [extracellular space] => H+ [cytosol] + L-Lactate [cytosol]. L lactate reversible transport via proton symport, encoded by k141_21_98.
- H+ [extracellular space] + D-Mannose [extracellular space] => H+ [cytosol] + D-Mannose [cytosol]. D mannose transport in via proton symport, encoded by k141_6_119 or k141_89_94.
- Sodium [extracellular space] => Sodium [cytosol]. Sodium transport (uniport), encoded by k141_121_6 or k141_31_58.
- H+ [extracellular space] + Sodium [cytosol] => H+ [cytosol] + Sodium [extracellular space]. Sodium proton antiporter  HNA is 11, encoded by k141_113_81 or k141_116_7 or k141_86_107 or k141_92_52.
- Ammonium [extracellular space] <=> Ammonium [cytosol]. Ammonia reversible transport, encoded by k141_54_8.
- Nitric oxide [extracellular space] <=> Nitric oxide [cytosol]. NO transport (diffusion), no gene assigned.
- Octadecenoate (n-C18:1) [extracellular space] <=> Octadecenoate (n-C18:1) [cytosol]. Octadecenoate  n C181  transport in via uniport, no gene assigned.
- Phenylacetaldehyde [cytosol] <=> Phenylacetaldehyde [extracellular space]. Phenylacetaldehyde transport  extracellular, no gene assigned.
- Protoheme [extracellular space] <=> Protoheme [cytosol]. Heme transport, no gene assigned.
- H+ [extracellular space] + Phosphate [extracellular space] => H+ [cytosol] + Phosphate [cytosol]. Phosphate reversible transport via symport, encoded by k141_111_34 or k141_97_9.
- H+ [extracellular space] + L-Proline [extracellular space] => H+ [cytosol] + L-Proline [cytosol]. L proline reversible transport via proton symport, encoded by k141_86_82.
- Sodium [extracellular space] + L-Proline [extracellular space] => Sodium [cytosol] + L-Proline [cytosol]. Na+/Proline-L symporter, encoded by k141_31_58.
- Ornithine [cytosol] + Putrescine [extracellular space] <=> Ornithine [extracellular space] + Putrescine [cytosol]. Putrescine/ornithine antiporter, no gene assigned.
- H+ [extracellular space] + Spermidine [cytosol] => H+ [cytosol] + Spermidine [extracellular space]. Spermidine transport in via proton antiport, no gene assigned.
- H+ [extracellular space] + Succinate [extracellular space] => H+ [cytosol] + Succinate [cytosol]. Succinate transport via proton symport, encoded by k141_50_7.
- Thymine [extracellular space] <=> Thymine [cytosol]. Thymine reversible transport via facilated diffusion, encoded by k141_20_119.
- Uracil [extracellular space] <=> Uracil [cytosol]. Uracil transport via facilated diffusion, encoded by k141_20_119 or k141_61_121.
- Urea [extracellular space] <=> Urea [cytosol]. Urea transport via facilitate diffusion, encoded by k141_121_6 or k141_31_58 or k141_86_166.
- D-Xylose [extracellular space] <=> D-Xylose [cytosol]. D xylose reversible transport, encoded by k141_20_436.

Genes: k141_6_212, k141_89_59, k141_81_26, k141_103_7, k141_21_98, k141_24_19, k141_33_10, k141_6_221, k141_93_2, k141_121_6, k141_89_83, k141_86_166, k141_20_119, k141_39_30, k141_111_3, k141_54_3, k141_6_119, k141_89_94, k141_31_58, k141_113_81, k141_116_7, k141_86_107, k141_92_52, k141_54_8, k141_111_34, k141_97_9, k141_86_82, k141_50_7, k141_61_121, k141_20_436

Subsystem: Transport, extracellular